A KEGG organism pathway
Organism: Corynebacterium ulcerans 05146 (Prokaryotes > Bacteria > Actinomycetota > Corynebacterium)
The steps and any description are KEGG's general ones. This genome's genes are matched to them by orthology.
Only part of this genome's gene assignments is listed here.

[Reactions]
  L-Tyrosine <=> 3-(4-Hydroxyphenyl)pyruvate. L-Tyrosine + 2-Oxoglutarate <=> 3-(4-Hydroxyphenyl)pyruvate + L-Glutamate (R00734, EC 2.6.1.9). Catalysed by histidinol-phosphate aminotransferase: pat (Cul05146_0172), hisC (Cul05146_1518), cobC (Cul05146_1635).
  Prephenate => 3-(4-Hydroxyphenyl)pyruvate. Prephenate + NAD+ <=> 3-(4-Hydroxyphenyl)pyruvate + CO2 + NADH + H+ (R01728, EC 1.3.1.12). Catalysed by prephenate dehydrogenase: tyrA (Cul05146_0199).

Name of this pathway: Novobiocin biosynthesis - Corynebacterium ulcerans 05146
KEGG pathway cuz00401
Class: Metabolism > Biosynthesis of other secondary metabolites
